peptidoglycan maturation (meso-diaminopimelate containing) in an organism or community that the file does not name
Subsystem of akk_GCF_018847155.1 (Zhangjyfree/fast-mic-manuscript), a genome-scale metabolic model of an organism or community that the file does not name. It holds 5 reactions and 3 genes.

1. murein D,D-carboxypeptidase (murein5p5p) (periplasm) (rxn08892_c0), EC 3.4.16.4
   H2O + two linked disacharide pentapeptide murein units (uncrosslinked, middle of chain) ⇌ D-Alanine + two linked disacharide pentapeptide and tetrapeptide murein units (uncrosslinked, middle of chain)  (cytosol)
   Genes: NZ_CP072024_1_1105 or NZ_CP072024_1_1275 or NZ_CP072024_1_233

2. murein D,D-carboxypeptidase (murein5px4p) (periplasm) (rxn08890_c0), EC 3.4.16.4
   D-Alanine + two disacharide linked murein units, tetrapeptide corsslinked tetrapeptide (A2pm->D-ala) (middle of chain) → H2O + two disacharide linked murein units, pentapeptide crosslinked tetrapeptide (A2pm->D-ala) (middle of chain)  (cytosol)
   Genes: NZ_CP072024_1_1105 or NZ_CP072024_1_1275 or NZ_CP072024_1_233

3. murein D,D-carboxypeptidase (murein5px4px4p) (periplasm) (rxn08891_c0), EC 3.4.16.4
   D-Alanine + three disacharide linked murein units (tetrapeptide crosslinked tetrapeptide (A2pm->D-ala) & tetrapeptide corsslinked tetrapeptide (A2pm->D-ala)) (middle of chain) → H2O + three disacharide linked murein units (pentapeptide crosslinked tetrapeptide (A2pm->D-ala) tetrapeptide corsslinked tetrapeptide (A2pm->D-ala)) (middle of chain)  (cytosol)
   Genes: NZ_CP072024_1_1105 or NZ_CP072024_1_1275 or NZ_CP072024_1_233

4. murein D,D-carboxypeptidase (murein5p4p) (periplasm) (rxn08893_c0), EC 3.4.16.4
   H2O + two linked disacharide pentapeptide and tetrapeptide murein units (uncrosslinked, middle of chain) ⇌ D-Alanine + two linked disacharide tetrapeptide murein units (uncrosslinked, middle of chain)  (cytosol)
   Genes: NZ_CP072024_1_1105 or NZ_CP072024_1_1275 or NZ_CP072024_1_233

5. murein D,D-carboxypeptidase (murein5p3p) (periplasm) (rxn08894_c0), EC 3.4.16.4
   H2O + two linked disacharide pentapeptide and tripeptide murein units (uncrosslinked, middle of chain) ⇌ D-Alanine + two linked disacharide tetrapeptide and tripeptide murein units (uncrosslinked, middle of chain)  (cytosol)
   Genes: NZ_CP072024_1_1105 or NZ_CP072024_1_1275 or NZ_CP072024_1_233